One subsystem of 1437453.6 (emmamglass/ProbioticsAndWomensHealth), a genome-scale metabolic model of Streptomyces leeuwenhoekii: 33 reactions and 115 genes.
The model file names no subsystems; reactions are grouped by the subsystem or pathway that their identifiers have in BiGG, VMH, KEGG or MetaCyc, so a group may be only a fragment of its pathway.
Identifiers like psub:Pelsub_P0539 are KEGG genes, often of other species, which seem to stand in for this genome's matching genes.

1. Alpha-D-Glucose-1-Phosphate Phosphohydrolase, EC 3.1.3.10
   Glucose-1-phosphate + H2O -> Phosphate + ALPHA-D-GLUCOSE  (cytosol)
   Genes: psub:Pelsub_P0539 or sod:Sant_4071 or ssyi:EKG83_42705

2. ATP:alpha-D-glucose 6-phosphotransferase, EC 2.7.1.1, 2.7.1.2
   ATP + ALPHA-D-GLUCOSE <-> 6-O-phosphonato-alpha-D-glucopyranose + ADP + H+  (cytosol)
   Genes: ttl:TtJL18_0090 or gph:GEMMAAP_11250 or sle:sle_14200 or scw:TU94_09220 or tmr:Tmar_0507 or azr:CJ010_12065 or aza:AZKH_2682 or myl:C3E77_01360 or sle:sle_13980 or sle:sle_60310 or scw:TU94_18255 or pand:DRB87_05290 or vil:CFK37_10350 or ppru:FDP22_24080 or art:Arth_0580 or gbm:Gbem_1326 or orn:DV701_05155 or chy:CHY_0270

3. RXN-6182, EC 5.3.1.9
   6-O-phosphonato-alpha-D-glucopyranose <-> 6-O-phosphonato-beta-D-fructofuranose  (cytosol)
   Genes: sle:sle_11640 or sle:sle_51990 or sniv:SFSGTM_15350 or ace:Acel_0467

4. 6-phosphofructokinase, EC 2.7.1.11
   ATP + 6-O-phosphonato-beta-D-fructofuranose <-> ADP + H+ + 1,6-di-O-phosphonato-beta-D-fructofuranose  (cytosol)
   Genes: sle:sle_58830 or sle:sle_22320

5. 1,6-Diphosphofructose aldolase, EC 4.1.2.13
   1,6-di-O-phosphonato-beta-D-fructofuranose <-> Glycerone-phosphate + Glyceraldehyde3-phosphate  (cytosol)
   Genes: sle:sle_33810 or sle:sle_60620 or ace:Acel_0721

6. Triosephosphate Isomerase, EC 5.3.1.1
   Glyceraldehyde3-phosphate <-> Glycerone-phosphate  (cytosol)
   Genes: scw:TU94_08290 or sky:D0C37_01425 or sle:sle_59930

7. 3-phosphoglyceraldehyde dehydrogenase, EC 1.2.1.12, 1.2.1.59
   Glyceraldehyde3-phosphate + NAD + Phosphate <-> 1,3-Bisphospho-D-glycerate + NADH + H+  (cytosol)
   Genes: scw:TU94_08300 or sle:sle_04210 or sle:sle_13240 or xyk:GT347_12830

8. 3-PGK, EC 2.7.2.3
   ATP + 3-Phosphoglycerate <-> ADP + 1,3-Bisphospho-D-glycerate  (cytosol)
   Genes: sle:sle_51940

9. D-fructose 1,6-diphosphatase, EC 3.1.3.11
   H2O + 1,6-di-O-phosphonato-beta-D-fructofuranose <-> Phosphate + 6-O-phosphonato-beta-D-fructofuranose  (cytosol)
   Genes: sle:sle_26610

10. Protein-N(pai)-phosphohistidine:sugar N(pai)-phosphotransferase, EC 2.7.1.69
   Protein N-pros-phosphohistidine + ALPHA-D-GLUCOSE <-> Protein histidine + 6-O-phosphonato-alpha-D-glucopyranose  (cytosol)
   Genes: scw:TU94_05700

11. Protein-N(pai)-phosphohistidine:sugar N(pai)-phosphotransferase, EC 2.7.1.69
   Salicin + Protein N-pros-phosphohistidine <-> Salicin-6P + Protein histidine  (cytosol)
   Genes: scw:TU94_05700

12. Salicin 6-phosphate glucohydrolase, EC 3.2.1.86
   Salicin-6P + H2O <-> Saligenin + beta-D-Glucose 6-phosphate  (cytosol)
   Genes: sle:sle_11490 or sle:sle_10770

13. Glucokinase, EC 2.7.1.1, 2.7.1.2
   ATP + beta-D-Glucose <-> ADP + H+ + beta-D-Glucose 6-phosphate  (cytosol)
   Genes: ttl:TtJL18_0090 or gph:GEMMAAP_11250 or sle:sle_14200 or scw:TU94_09220 or tmr:Tmar_0507 or azr:CJ010_12065 or aza:AZKH_2682 or myl:C3E77_01360 or sle:sle_13980 or sle:sle_60310 or scw:TU94_18255 or pand:DRB87_05290 or vil:CFK37_10350 or ppru:FDP22_24080 or art:Arth_0580 or gbm:Gbem_1326 or orn:DV701_05155 or chy:CHY_0270

14. Glucose-6-Phosphate Isomerase, EC 5.1.3.15, 5.3.1.9
   D-glucose-6-phosphate <-> beta-D-Glucose 6-phosphate  (cytosol)
   Genes: sle:sle_11640 or sle:sle_51990 or splb:SFPGR_17730 or sniv:SFSGTM_15350 or ace:Acel_0467

15. Glucose-6-Phosphate Isomerase, EC 5.3.1.9
   beta-D-Glucose 6-phosphate <-> D-fructose-6-phosphate  (cytosol)
   Genes: sle:sle_11640 or sle:sle_51990 or sniv:SFSGTM_15350 or ace:Acel_0467

16. Arbutin 6-phosphate glucohydrolase, EC 3.2.1.86
   Arbutin-6P + H2O <-> Quinol + beta-D-Glucose 6-phosphate  (cytosol)
   Genes: sle:sle_11490 or sle:sle_10770

17. Protein-N(pai)-phosphohistidine:sugar N(pai)-phosphotransferase, EC 2.7.1.69
   Ursin + Protein N-pros-phosphohistidine <-> Arbutin-6P + Protein histidine  (cytosol)
   Genes: scw:TU94_05700

18. Enzyme N6-(Dihydrolipoyl)Lysine:Nad+ Oxidoreductase; Dihydrolipoyl Dehydrogenase, EC 1.8.1.4
   Dihydrolipoamide-E + NAD <-> Enzyme N6-(lipoyl)lysine + NADH + H+  (cytosol)
   Genes: dru:Desru_3401 or sle:sle_49600 or mmes:MMSR116_02745 or nbr:O3I_019205 or sle:sle_15980

19. ALCOHOL-DEHYDROG-RXN, EC 1.1.1.1, 1.1.1.71
   Ethanol + NAD <-> Acetaldehyde + NADH + H+  (cytosol)
   Genes: cthd:CDO33_11240 or ret:RHE_CH00460 or sle:sle_65540 or sle:sle_54110 or msm:MSMEG_6616 or esi:Exig_1536 or bul:BW21_1944 or sma:SAVERM_5335 or lbj:LBJ_2359 or mdx:BTO20_12475

20. Aldehyde Dehydrogenase, Putative (Aldh), EC 1.2.1.3, 1.2.1.5
   H2O + NAD + Acetaldehyde <-> NADH + Acetate + 2 H+  (cytosol)
   Genes: sle:sle_27650 or nml:Namu_1348 or sle:sle_54100 or sma:SAVERM_2579 or sle:sle_32380 or hvo:HVO_B0371 or sle:sle_64720

21. Acetyl-Coa Synthetase, EC 6.2.1.1
   ATP + CoA + Acetate -> PPi + AMP + Acetyl-CoA + H+  (cytosol)
   Genes: msv:Mesil_1587 or ltr:EVS81_14145 or mhd:Marky_1817 or sle:sle_45910 or sle:sle_14820 or sle:sle_32800

22. pyruvate synthase, EC 1.2.7.-, 1.2.7.1
   CoA + Pyruvate + 2 Oxidizedferredoxin <-> CO2 + Acetyl-CoA + 2 Reducedferredoxin + H+  (cytosol)
   Genes: sle:sle_30300 or sle:sle_30310 or aco:Amico_1314 or pbf:CFX0092_A1556

23. DIHYDLIPACETRANS-RXN, EC 2.3.1.12
   Acetyl-CoA + Dihydrolipoamide <-> CoA + S-Acetyldihydrolipoamide  (cytosol)
   Genes: sle:sle_35210 or sle:sle_35350 or sle:sle_45800 or sle:sle_03040

24. 2-(alpha-Hydroxyethyl)thiamine diphosphate:lipoamide, EC 1.2.4.1
   Lipoamide + 2-Hydroxyethyl-ThPP <-> TPP + S-Acetyldihydrolipoamide  (cytosol)
   Genes: sle:sle_48240 or sle:sle_45820 or sle:sle_49570 or sle:sle_35230 or sle:sle_03030 or sle:sle_35370 or sle:sle_03020 or sle:sle_35220 or sle:sle_45810 or scw:TU94_16250

25. pyruvate dehydrogenase E1 component alpha subunit, EC 1.2.4.1, 2.2.1.6, 4.1.1.1
   TPP + Pyruvate + H+ -> 2-Hydroxyethyl-ThPP + CO2  (cytosol)
   Genes: sle:sle_48240 or sle:sle_45820 or sle:sle_49570 or sle:sle_35230 or sle:sle_03030 or sle:sle_35370 or splb:SFPGR_29170 or scw:TU94_23245 or sle:sle_03020 or sle:sle_21470 or sle:sle_35220 or sle:sle_11780 or sle:sle_45810 or sle:sle_03050 or scw:TU94_16250 or sle:sle_44740

26. Acetate--Coa Ligase (Adp-Forming), EC 6.2.1.13
   ATP + CoA + Acetate <-> ADP + Phosphate + Acetyl-CoA  (cytosol)
   Genes: tba:TERMP_01102

27. 2-Phospho-D-glycerate 2,3-phosphomutase, EC 5.4.2.1, 5.4.2.11, 5.4.2.12
   3-Phosphoglycerate <-> 2-Phospho-D-glycerate  (cytosol)
   Genes: rhn:AMJ98_CH02410 or brn:D1F64_01720 or sle:sle_38540 or rer:RER_23170 or mtw:CQW49_16905 or mph:MLP_17010

28. 14-3-2-protein, EC 4.2.1.11
   2-Phospho-D-glycerate <-> H2O + Phosphoenolpyruvate  (cytosol)
   Genes: sle:sle_41810 or pfla:Pflav_081640

29. ATP:pyruvate 2-O-phosphotransferase, EC 2.7.1.40
   ADP + Phosphoenolpyruvate + H+ <-> ATP + Pyruvate  (cytosol)
   Genes: sle:sle_22350 or sle:sle_51250

30. Gtp:Oxaloacetate Carboxy-Lyase (Adding Gtp;Phosphoenolpyruvate-Forming), EC 4.1.1.32
   Oxaloacetate + GTP <-> CO2 + GDP + Phosphoenolpyruvate  (cytosol)
   Genes: sle:sle_27150

31. Aldose 1-epimerase, EC 5.1.3.3
   D-Glucose <-> beta-D-Glucose  (cytosol)
   Genes: sle:sle_33830 or sle:sle_47920 or alus:STSP2_02518 or pdn:HMPREF9137_1999 or sle:sle_48070 or poc:NCTC13071_00871

32. Itp:Oxaloacetate Carboxy-Lyase (Adding Itp; Phosphoenolpyruvate-Forming), EC 4.1.1.32
   Oxaloacetate + ITP -> CO2 + Phosphoenolpyruvate + IDP  (cytosol)
   Genes: sle:sle_27150

33. Phosphoglucomutase, EC 5.4.2.2, 5.4.2.5
   Glucose-1-phosphate <-> D-glucose-6-phosphate  (cytosol)
   Genes: sle:sle_66460 or stur:STURON_00823

Genes: sle:sle_30300, sle:sle_30310, aco:Amico_1314, pbf:CFX0092_A1556, sle:sle_48240, sle:sle_45820, sle:sle_49570, sle:sle_35230, sle:sle_03030, sle:sle_35370, splb:SFPGR_29170, scw:TU94_23245, sle:sle_03020, sle:sle_21470, sle:sle_35220, sle:sle_11780, sle:sle_45810, sle:sle_03050, scw:TU94_16250, sle:sle_44740, psub:Pelsub_P0539, sod:Sant_4071, ssyi:EKG83_42705, dru:Desru_3401, sle:sle_49600, mmes:MMSR116_02745, nbr:O3I_019205, sle:sle_15980, sle:sle_22350, sle:sle_51250, ttl:TtJL18_0090, gph:GEMMAAP_11250, sle:sle_14200, scw:TU94_09220, tmr:Tmar_0507, azr:CJ010_12065, aza:AZKH_2682, myl:C3E77_01360, sle:sle_13980, sle:sle_60310, scw:TU94_18255, pand:DRB87_05290, vil:CFK37_10350, ppru:FDP22_24080, art:Arth_0580, gbm:Gbem_1326, orn:DV701_05155, chy:CHY_0270, cthd:CDO33_11240, ret:RHE_CH00460, sle:sle_65540, sle:sle_54110, msm:MSMEG_6616, esi:Exig_1536, bul:BW21_1944, sma:SAVERM_5335, lbj:LBJ_2359, mdx:BTO20_12475, msv:Mesil_1587, ltr:EVS81_14145, mhd:Marky_1817, sle:sle_45910, sle:sle_14820, sle:sle_32800, rhn:AMJ98_CH02410, brn:D1F64_01720, sle:sle_38540, rer:RER_23170, mtw:CQW49_16905, mph:MLP_17010, sle:sle_27650, nml:Namu_1348, sle:sle_54100, sma:SAVERM_2579, sle:sle_32380, hvo:HVO_B0371, sle:sle_64720, sle:sle_35210, sle:sle_35350, sle:sle_45800, sle:sle_03040, scw:TU94_08300, sle:sle_04210, sle:sle_13240, xyk:GT347_12830, sle:sle_33830, sle:sle_47920, alus:STSP2_02518, pdn:HMPREF9137_1999, sle:sle_48070, poc:NCTC13071_00871, sle:sle_11640, sle:sle_51990, splb:SFPGR_17730, sniv:SFSGTM_15350, ace:Acel_0467, sle:sle_33810, sle:sle_60620, ace:Acel_0721, sle:sle_58830, sle:sle_22320, scw:TU94_08290, sky:D0C37_01425, sle:sle_59930, sle:sle_27150, sle:sle_51940, sle:sle_66460, stur:STURON_00823, sle:sle_41810, pfla:Pflav_081640, sle:sle_11490, sle:sle_10770, sle:sle_26610, scw:TU94_05700, tba:TERMP_01102

Subsystem: Glycolysis / Gluconeogenesis